Lactobacillus reuteri strain 107k (Tjmoutinho/Lactobacillus): Purine metabolism
Organism: Limosilactobacillus reuteri
52 reactions and 45 genes.
The model file names no subsystems; reactions are grouped by the subsystem or pathway that their identifiers have in BiGG, VMH, KEGG or MetaCyc, so a group may be only a fragment of its pathway.

reaction | equation | compartment | EC | gene rule | PMID
rxn00062_c: ATP phosphohydrolase (protein-secreting) | H2O + ATP => ADP + Phosphate + H+ | cytosol | 3.6.1.15, 3.6.1.3, 3.6.1.5 | 1598_._330_._peg_._1350 or 1598_._330_._peg_._1441 | -
rxn01358_c: inosine:phosphate alpha-D-ribosyltransferase | Phosphate + Inosine <=> HYXN + Ribose 1-phosphate | cytosol | 2.4.2.1, 2.4.2.15 | 1598_._330_._peg_._242 | -
rxn00836_c: IMP:diphosphate phospho-D-ribosyltransferase | PRPP + HYXN => PPi + H+ + IMP | cytosol | 2.4.2.8 | 1598_._330_._peg_._1376 or 1598_._330_._peg_._318 | -
rxn00838_c: IMP:L-aspartate ligase (GDP-forming) | GTP + L-Aspartate + IMP => Phosphate + GDP + 2 H+ + Adenylosuccinate | cytosol | 6.3.4.4 | 1598_._330_._peg_._641 | -
rxn00800_c: N6-(1,2-dicarboxyethyl)AMP AMP-lyase (fumarate-forming) | Adenylosuccinate <=> AMP + Fumarate | cytosol | 4.3.2.2 | 1598_._330_._peg_._270 or 1598_._330_._peg_._270 | -
rxn03136_c: 1-(5'-Phosphoribosyl)-5-amino-4-(N-succinocarboxamide)-imidazole AMP-lyase | SAICAR <=> H+ + Fumarate + AICAR | cytosol | 4.3.2.2 | 1598_._330_._peg_._270 or 1598_._330_._peg_._270 | -
rxn03137_c: 10-Formyltetrahydrofolate:5'-phosphoribosyl-5-amino-4-imidazolecarboxamide formyltransferase | 10-Formyltetrahydrofolate + AICAR <=> Tetrahydrofolate + FAICAR | cytosol | 2.1.2.3 | 1598_._330_._peg_._278 and 1598_._330_._peg_._278 | -
rxn03004_c: 10-Formyltetrahydrofolate:5'-phosphoribosylglycinamide formyltransferase | 10-Formyltetrahydrofolate + GAR <=> H+ + Tetrahydrofolate + N-Formyl-GAR | cytosol | 2.1.2.2 | 1598_._330_._peg_._277 or 1598_._330_._peg_._277 | -
rxn03084_c: 5'-Phosphoribosylformylglycinamide:L-glutamine amido-ligase (ADP-forming) | H2O + ATP + L-Glutamine + N-Formyl-GAR => ADP + Phosphate + L-Glutamate + H+ + 5'-Phosphoribosylformylglycinamidine | cytosol | 6.3.5.3 | 1598_._330_._peg_._272 and 1598_._330_._peg_._273 and 1598_._330_._peg_._274 | -
rxn02937_c: 2-(Formamido)-N1-(5-phosphoribosyl)acetamidine cyclo-ligase (ADP-forming) | ATP + 5'-Phosphoribosylformylglycinamidine <=> ADP + Phosphate + H+ + AIR | cytosol | 6.3.3.1 | 1598_._330_._peg_._276 or 1598_._330_._peg_._276 | -
rxn00832_c: IMP 1,2-hydrolase (decyclizing) | H2O + IMP <=> FAICAR | cytosol | 2.1.2.3, 3.5.4.10 | 1598_._330_._peg_._278 and 1598_._330_._peg_._278 | -
rxn00834_c: IMP:NAD+ oxidoreductase | H2O + NAD + IMP <=> NADH + H+ + XMP | cytosol | 1.1.1.205 | 1598_._330_._peg_._244 | -
rxn01299_c: Inosine ribohydrolase | H2O + Inosine <=> D-Ribose + HYXN | cytosol | 3.2.2.1, 3.2.2.2, 3.2.2.8 | 1598_._330_._peg_._143 | -
rxn00927_c: Adenosine ribohydrolase | H2O + Adenosine <=> D-Ribose + Adenine | cytosol | 3.2.2.1, 3.2.2.7, 3.2.2.8 | 1598_._330_._peg_._143 | -
rxn01545_c: Xanthosine ribohydrolase | H2O + Xanthosine <=> D-Ribose + XAN | cytosol | 3.2.2.1, 3.2.2.8 | 1598_._330_._peg_._143 | -
rxn01226_c: Guanosine ribohydrolase | H2O + Guanosine <=> D-Ribose + Guanine | cytosol | 3.2.2.1, 3.2.2.8 | 1598_._330_._peg_._143 | -
rxn01548_c: guanosine:phosphate alpha-D-ribosyltransferase | Phosphate + Guanosine <=> Guanine + Ribose 1-phosphate | cytosol | 2.4.2.1, 2.4.2.15 | 1598_._330_._peg_._242 | -
rxn00915_c: GMP:diphosphate 5-phospho-alpha-D-ribosyltransferase | PRPP + Guanine => PPi + H+ + GMP | cytosol | 2.4.2.22, 2.4.2.7, 2.4.2.8 | 1598_._330_._peg_._1376 or 1598_._330_._peg_._318 | -
rxn00837_c: inosine-5'-phosphate:NADP+ oxidoreductase (aminating) | NADPH + 2 H+ + GMP => NADP + NH3 + IMP | cytosol | 1.6.6.8, 1.7.1.7 | 1598_._330_._peg_._642 | -
rxn00239_c: ATP:GMP phosphotransferase | ATP + H+ + GMP <=> ADP + GDP | cytosol | 2.7.4.8 | (1598_._330_._peg_._1090 or 1598_._330_._peg_._1337) or (1598_._330_._peg_._1090 or 1598_._330_._peg_._1337) | -
rxn01446_c: Deoxyguanosine:orthophosphate ribosyltransferase | Phosphate + Deoxyguanosine <=> Guanine + deoxyribose-1-phosphate | cytosol | 2.4.2.1, 2.4.2.4 | 1598_._330_._peg_._242 | -
rxn01859_c: Deoxyadenosine:orthophosphate ribosyltransferase | Phosphate + Deoxyadenosine <=> Adenine + deoxyribose-1-phosphate | cytosol | 2.4.2.1 | 1598_._330_._peg_._242 | -
rxn00139_c: AMP:diphosphate phospho-D-ribosyltransferase | PRPP + Adenine => PPi + AMP + H+ | cytosol | 2.4.2.7, 2.4.2.8 | 1598_._330_._peg_._498 | -
rxn01138_c: Adenosine:phosphate alpha-D-ribosyltransferase | Phosphate + Adenosine <=> Adenine + Ribose 1-phosphate | cytosol | 2.4.2.1 | 1598_._330_._peg_._242 | -
rxn06205_c: urate-3-ribonucleoside:phosphate D-ribosyltransferase | Phosphate + Urate-3-ribonucleoside <=> Urate + Ribose 1-phosphate | cytosol | 2.4.2.16 | 1598_._330_._peg_._241 | -
rxn01649_c: Xanthosine:orthophosphate ribosyltransferase | Phosphate + Xanthosine <=> XAN + Ribose 1-phosphate | cytosol | 2.4.2.-, 2.4.2.1 | 1598_._330_._peg_._242 | -
rxn01544_c: XMP:pyrophosphate phosphoribosyltransferase | PRPP + XAN => PPi + H+ + XMP | cytosol | 2.4.2.22, 2.4.2.8 | (1598_._330_._peg_._1376 or 1598_._330_._peg_._318) or 1598_._330_._peg_._1906 | -
rxn01985_c: Deoxyinosine:orthophosphate ribosyltransferase | Phosphate + Deoxyinosine <=> HYXN + deoxyribose-1-phosphate | cytosol | 2.4.2.1, 2.4.2.4 | 1598_._330_._peg_._242 | -
rxn00242_c: guanosine-3',5'-bis(diphosphate) 3'-diphosphohydrolase | H2O + Guanosine 3',5'-bis(diphosphate) => PPi + GDP | cytosol | 3.1.7.2 | 1598_._330_._peg_._1778 | -
rxn00097_c: ATP:AMP phosphotransferase | ATP + AMP + H+ <=> 2 ADP | cytosol | 2.7.4.3 | 1598_._330_._peg_._1891 | -
rxn05234_c: 2'-Deoxyguanosine 5'-triphosphate:oxydized-thioredoxin 2'-oxidoreductase | GTP + trdrd => H2O + dGTP + trdox | cytosol | 1.17.4.2 | 1598_._330_._peg_._998 | -
rxn01353_c: ATP:dGDP phosphotransferase | ATP + dGDP <=> ADP + dGTP | cytosol | 2.7.4.6 | 1598_._330_._peg_._1440 | -
rxn05233_c: 2'-Deoxyguanosine 5'-diphosphate:oxidized-thioredoxin 2'-oxidoreductase | GDP + trdrd <=> H2O + dGDP + trdox | cytosol | 1.17.4.1 | 1598_._330_._peg_._1165 and 1598_._330_._peg_._1166 and 1598_._330_._peg_._98 | -
rxn01509_c: ATP:(d)GMP phosphotransferase | ATP + H+ + dGMP <=> ADP + dGDP | cytosol | 2.7.4.12, 2.7.4.8 | (1598_._330_._peg_._1090 or 1598_._330_._peg_._1337) or (1598_._330_._peg_._1090 or 1598_._330_._peg_._1337) | -
rxn01444_c: ATP:deoxyguanosine 5'-phosphotransferase | ATP + Deoxyguanosine <=> ADP + H+ + dGMP | cytosol | 2.7.1.113 | ((1598_._330_._peg_._1028 or 1598_._330_._peg_._1854 or 1598_._330_._peg_._2212) and (1598_._330_._peg_._1028 or 1598_._330_._peg_._1854 or 1598_._330_._peg_._2212)) or (1598_._330_._peg_._1028 or 1598_._330_._peg_._1854 or 1598_._330_._peg_._2212) | -
rxn00790_c: 5-phosphoribosylamine:diphosphate phospho-alpha-D-ribosyltransferase (glutamate-amidating) | H2O + L-Glutamine + PRPP => PPi + L-Glutamate + H+ + 5-Phosphoribosylamine | cytosol | 2.4.2.14 | 1598_._330_._peg_._275 | -
rxn02895_c: 5-Phospho-D-ribosylamine:glycine ligase (ADP-forming) | ATP + Glycine + 5-Phosphoribosylamine => ADP + Phosphate + H+ + GAR | cytosol | 6.3.4.13 | 1598_._330_._peg_._279 | -
rxn00237_c: ATP:GDP phosphotransferase | ATP + GDP <=> ADP + GTP | cytosol | 2.7.4.6 | 1598_._330_._peg_._1440 | -
rxn03147_c: 1-(5-Phosphoribosyl)-5-amino-4-carboxyimidazole:L-aspartate ligase (ADP-forming) | ATP + L-Aspartate + 5'-Phosphoribosyl-4-carboxy-5-aminoimidazole => ADP + Phosphate + H+ + SAICAR | cytosol | 6.3.2.6 | 1598_._330_._peg_._271 or 1598_._330_._peg_._276 | -
rxn00515_c: ATP:IDP phosphotransferase | ATP + IDP <=> ADP + ITP | cytosol | 2.7.4.6 | 1598_._330_._peg_._1440 | -
rxn00775_c: ADPribose ribophosphohydrolase | H2O + ADPribose => AMP + 2 H+ + ribose-5-phosphate | cytosol | 3.6.1.-, 3.6.1.13, 3.6.1.21 | 1598_._330_._peg_._1595 or 1598_._330_._peg_._392 | -
rxn01508_c: ATP:deoxyadenosine 5'-phosphotransferase | ATP + Deoxyadenosine <=> ADP + H+ + dAMP | cytosol | 2.7.1.76 | (1598_._330_._peg_._1028 or 1598_._330_._peg_._1854 or 1598_._330_._peg_._2212) and (1598_._330_._peg_._1028 or 1598_._330_._peg_._1854 or 1598_._330_._peg_._2212) | -
rxn01127_c: ATP:dAMP phosphotransferase | ATP + H+ + dAMP <=> ADP + dADP | cytosol | 2.7.4.11, 2.7.4.3 | 1598_._330_._peg_._1891 | -
rxn00839_c: ATP:dADP phosphotransferase | ATP + dADP <=> ADP + dATP | cytosol | 2.7.4.6 | 1598_._330_._peg_._1440 | -
rxn05231_c: 2'-Deoxyadenosine 5'-diphosphate:oxidized-thioredoxin 2'-oxidoreductase | ADP + trdrd => H2O + dADP + trdox | cytosol | 1.17.4.1 | 1598_._330_._peg_._1165 and 1598_._330_._peg_._1166 and 1598_._330_._peg_._98 | -
rxn00303_c: ATP:GTP 3'-diphosphotransferase | ATP + GTP <=> AMP + 2 H+ + Guanosine 5'-triphosphate,3'-diphosphate | cytosol | 2.7.6.5 | 1598_._330_._peg_._1778 or 1598_._330_._peg_._156 | -
rxn00101_c: Urea amidohydrolase | H2O + 2 H+ + Urea => CO2 + 2 NH3 | cytosol | 3.5.1.5 | (1598_._330_._peg_._793 and 1598_._330_._peg_._794 and 1598_._330_._peg_._795) or (1598_._330_._peg_._790 and 1598_._330_._peg_._791) | -
rxn00134_c: ATP:adenosine 5'-phosphotransferase | ATP + Adenosine <=> ADP + AMP + H+ | cytosol | 2.7.1.20, 2.7.1.74 | 1598_._330_._peg_._1292 | -
rxn00114_c: ATP:carbamate phosphotransferase | ATP + CO2 + NH3 <=> ADP + 2 H+ + Carbamoylphosphate | cytosol | 2.7.2.2 | 1598_._330_._peg_._204 | -
rxn04453_c: 5-Hydroxyisourate amidohydrolase | H2O + 5-Hydroxyisourate => H+ + 5-Hydroxy-2-oxo-4-ureido-2,5-dihydro-1H-imidazole-5-carboxylate | cytosol | 3.5.2.17 | 1598_._330_._peg_._252 | -
rxn04457_c: rxn04457 | 5-Hydroxy-2-oxo-4-ureido-2,5-dihydro-1H-imidazole-5-carboxylate => CO2 + (R)-Allantoin | cytosol | - | - | -
rxn05232_c: 2'-Deoxyadenosine 5'-triphosphate:oxydized-thioredoxin 2'-oxidoreductase | ATP + trdrd => H2O + dATP + trdox | cytosol | 1.17.4.2 | 1598_._330_._peg_._998 | -

Genes: 1598_._330_._peg_._1376, 1598_._330_._peg_._318, 1598_._330_._peg_._1350, 1598_._330_._peg_._1441, 1598_._330_._peg_._242, 1598_._330_._peg_._270, 1598_._330_._peg_._1778, 1598_._330_._peg_._642, 1598_._330_._peg_._1891, 1598_._330_._peg_._998, 1598_._330_._peg_._1028, 1598_._330_._peg_._1854, 1598_._330_._peg_._2212, 1598_._330_._peg_._143, 1598_._330_._peg_._498, 1598_._330_._peg_._275, 1598_._330_._peg_._1440, 1598_._330_._peg_._641, 1598_._330_._peg_._1090, 1598_._330_._peg_._1337, 1598_._330_._peg_._271, 1598_._330_._peg_._276, 1598_._330_._peg_._1906, 1598_._330_._peg_._278, 1598_._330_._peg_._1595, 1598_._330_._peg_._392, 1598_._330_._peg_._279, 1598_._330_._peg_._241, 1598_._330_._peg_._1165, 1598_._330_._peg_._1166, 1598_._330_._peg_._98, 1598_._330_._peg_._156, 1598_._330_._peg_._793, 1598_._330_._peg_._794, 1598_._330_._peg_._795, 1598_._330_._peg_._790, 1598_._330_._peg_._791, 1598_._330_._peg_._244, 1598_._330_._peg_._272, 1598_._330_._peg_._273, 1598_._330_._peg_._274, 1598_._330_._peg_._1292, 1598_._330_._peg_._204, 1598_._330_._peg_._252, 1598_._330_._peg_._277